Achromobacter xylosoxidans GCF_001707485.1 (cristalzucsd/Achromobacter_xylosoxidans): Glycerophospholipid metabolism (part 2 of 2)
Organism: Achromobacter xylosoxidans
159 reactions and 32 genes.
The model file names no subsystems; reactions are grouped by the subsystem or pathway that their identifiers have in BiGG, VMH, KEGG or MetaCyc, so a group may be only a fragment of its pathway.

81. Lysophospholipase L1 (2-acylglycerophosphotidate, n-C14:1) (periplasm) (LPLIPAL1A141pp), EC 3.1.1.5
   H2O + 1-tetradec-7-enoyl-sn-glycerol 3-phosphate => H+ + Tetradecenoate (n-C14:1) + Glycerol 3-phosphate  (periplasm)
   Genes: G_WP_068952362__46__1 [WP_068952362.1]

82. Lysophospholipase L1 (2-acylglycerophosphotidate, n-C18:0) (periplasm) (LPLIPAL1A180pp), EC 3.1.1.5
   1-octadecanoyl-sn-glycerol 3-phosphate + H2O => H+ + Octadecanoate (n-C18:0) + Glycerol 3-phosphate  (periplasm)
   Genes: G_WP_068952362__46__1 [WP_068952362.1]

83. Phosphatidylglycerol phosphate phosphatase (periplasm, n-C14:0) (PGPP120pp), EC 3.1.3.27
   H2O + Phosphatidylglycerophosphate (didodecanoyl, n-C12:0) => Phosphatidylglycerol (didodecanoyl, n-C12:0) + Phosphate  (periplasm)
   Genes: G_WP_049076110__46__1 [WP_049076110.1]

84. Phosphatidylglycerol phosphate phosphatase (periplasm, n-C18:1) (PGPP181pp), EC 3.1.3.27
   H2O + Phosphatidylglycerophosphate (dioctadec-11-enoyl, n-C18:1) => Phosphatidylglycerol (dioctadec-11-enoyl, n-C18:1) + Phosphate  (periplasm)
   Genes: G_WP_049076110__46__1 [WP_049076110.1]

85. Lysophospholipase L2 (2-acylglycerophosphoethanolamine, n-C16:0) (LPLIPAL2E160), EC 3.1.1.5
   2-Acyl-sn-glycero-3-phosphoethanolamine (n-C16:0) + H2O => H+ + Sn-Glycero-3-phosphoethanolamine + Hexadecanoate (n-C16:0)  (cytoplasm)
   Genes: G_WP_068952362__46__1 [WP_068952362.1]

86. 2-acyl-glycerophospho-ethanolamine acyltransferase (n-C16:0) (2AGPEAT160), EC 2.3.1.40
   ATP + 2-Acyl-sn-glycero-3-phosphoethanolamine (n-C16:0) + Hexadecanoate (n-C16:0) => Diphosphate + Phosphatidylethanolamine (dihexadecanoyl, n-C16:0) + AMP  (cytoplasm)
   Genes: G_WP_059269331__46__1 [WP_059269331.1] or G_WP_059271890__46__1 [WP_059271890.1] or G_WP_068950412__46__1 [WP_068950412.1] or G_WP_068950963__46__1 [WP_068950963.1] or G_WP_068952126__46__1 [WP_068952126.1] or G_WP_059269239__46__1 [WP_059269239.1]

87. 2-acyl-glycerophospho-glycerol acyltransferase (n-C16:0) (2AGPGAT160)
   ATP + 2-Acyl-sn-glycero-3-phosphoglycerol (n-C16:0) + Hexadecanoate (n-C16:0) => Diphosphate + Phosphatidylglycerol (dihexadecanoyl, n-C16:0) + AMP  (cytoplasm)
   Genes: G_WP_059269239__46__1 [WP_059269239.1]

88. Phosphatidylglycerol phosphate phosphatase (periplasm, n-C16:1) (PGPP161pp), EC 3.1.3.27
   H2O + Phosphatidylglycerophosphate (dihexadec-9-enoyl, n-C16:1) => Phosphatidylglycerol (dihexadec-9-enoyl, n-C16:1) + Phosphate  (periplasm)
   Genes: G_WP_049076110__46__1 [WP_049076110.1]

89. Lysophospholipase L1 (2-acylglycerophosphotidate, n-C12:0) (periplasm) (LPLIPAL1A120pp), EC 3.1.1.5
   1-dodecanoyl-sn-glycerol 3-phosphate + H2O => H+ + Dodecanoate (n-C12:0) + Glycerol 3-phosphate  (periplasm)
   Genes: G_WP_068952362__46__1 [WP_068952362.1]

90. Lysophospholipase L1 (2-acylglycerophosphotidate, n-C14:0) (periplasm) (LPLIPAL1A140pp), EC 3.1.1.5
   H2O + 1-tetradecanoyl-sn-glycerol 3-phosphate => H+ + Tetradecanoate (n-C14:0) + Glycerol 3-phosphate  (periplasm)
   Genes: G_WP_068952362__46__1 [WP_068952362.1]

91. Lysophospholipase L2 (2-acylglycerophosphotidate, n-C12:0) (LPLIPAL2A120), EC 3.1.1.5
   2-dodecanoyl-sn-glycerol 3-phosphate + H2O => 2 H+ + Glycerol 3-phosphate + Dodecanoate (n-C12:0)  (cytoplasm)
   Genes: G_WP_068952362__46__1 [WP_068952362.1]

92. 2-acyl-glycerophospho-ethanolamine acyltransferase (n-C12:0) (2AGPEAT120)
   2-Acyl-sn-glycero-3-phosphoethanolamine (n-C12:0) + ATP + Dodecanoate (n-C12:0) => Phosphatidylethanolamine (didodecanoyl, n-C12:0) + Diphosphate + AMP  (cytoplasm)
   Genes: G_WP_059269331__46__1 [WP_059269331.1] or G_WP_059271890__46__1 [WP_059271890.1] or G_WP_068950412__46__1 [WP_068950412.1] or G_WP_068950963__46__1 [WP_068950963.1] or G_WP_068952126__46__1 [WP_068952126.1] or G_WP_059269239__46__1 [WP_059269239.1]

93. 2-acyl-glycerophospho-glycerol acyltransferase (n-C12:0) (2AGPGAT120)
   2-Acyl-sn-glycero-3-phosphoglycerol (n-C12:0) + ATP + Dodecanoate (n-C12:0) => Phosphatidylglycerol (didodecanoyl, n-C12:0) + Diphosphate + AMP  (cytoplasm)
   Genes: G_WP_059269331__46__1 [WP_059269331.1] or G_WP_059271890__46__1 [WP_059271890.1] or G_WP_068950412__46__1 [WP_068950412.1] or G_WP_068950963__46__1 [WP_068950963.1] or G_WP_068952126__46__1 [WP_068952126.1] or G_WP_059269239__46__1 [WP_059269239.1]

94. Lysophospholipase L1 (2-acylglycerophosphotidate, n-C16:1) (periplasm) (LPLIPAL1A161pp)
   H2O + 1-hexadec-9-enoyl-sn-glycerol 3-phosphate => H+ + Glycerol 3-phosphate + Hexadecenoate (n-C16:1)  (periplasm)
   Genes: G_WP_068952362__46__1 [WP_068952362.1]

95. Lysophospholipase L1 (2-acylglycerophosphotidate, n-C16:0) (periplasm) (LPLIPAL1A160pp), EC 3.1.1.5
   H2O + 1-hexadecanoyl-sn-glycerol 3-phosphate => Hexadecanoate (n-C16:0) + H+ + Glycerol 3-phosphate  (periplasm)
   Genes: G_WP_068952362__46__1 [WP_068952362.1]

96. Lysophospholipase L2 (2-acylglycerophosphotidate, n-C14:0) (LPLIPAL2A140), EC 3.1.1.5
   2-tetradecanoyl-sn-glycerol 3-phosphate + H2O => 2 H+ + Glycerol 3-phosphate + Tetradecanoate (n-C14:0)  (cytoplasm)
   Genes: G_WP_068952362__46__1 [WP_068952362.1]

97. 2-acyl-glycerophospho-ethanolamine acyltransferase (n-C14:0) (2AGPEAT140)
   2-Acyl-sn-glycero-3-phosphoethanolamine (n-C14:0) + ATP + Tetradecanoate (n-C14:0) => Diphosphate + Phosphatidylethanolamine (ditetradecanoyl, n-C14:0) + AMP  (cytoplasm)
   Genes: G_WP_059269331__46__1 [WP_059269331.1] or G_WP_059271890__46__1 [WP_059271890.1] or G_WP_068950412__46__1 [WP_068950412.1] or G_WP_068950963__46__1 [WP_068950963.1] or G_WP_068952126__46__1 [WP_068952126.1] or G_WP_059269239__46__1 [WP_059269239.1]

98. 2-acyl-glycerophospho-glycerol acyltransferase (n-C14:0) (2AGPGAT140)
   ATP + Tetradecanoate (n-C14:0) + 2-Acyl-sn-glycero-3-phosphoglycerol (n-C14:0) => Diphosphate + AMP + Phosphatidylglycerol (ditetradecanoyl, n-C14:0)  (cytoplasm)
   Genes: G_WP_059269331__46__1 [WP_059269331.1] or G_WP_059271890__46__1 [WP_059271890.1] or G_WP_068950412__46__1 [WP_068950412.1] or G_WP_068950963__46__1 [WP_068950963.1] or G_WP_068952126__46__1 [WP_068952126.1] or G_WP_059269239__46__1 [WP_059269239.1]

99. Lysophospholipase L2 (2-acylglycerophosphotidate, n-C16:0) (LPLIPAL2A160), EC 3.1.1.5
   2-hexadecanoyl-sn-glycerol 3-phosphate + H2O => 2 H+ + Glycerol 3-phosphate + Hexadecanoate (n-C16:0)  (cytoplasm)
   Genes: G_WP_068952362__46__1 [WP_068952362.1]

100. Lysophospholipase L2 (2-acylglycerophosphotidate, n-C16:1) (LPLIPAL2A161)
   H2O + 2-hexadec-9-enoyl-sn-glycerol 3-phosphate => 2 H+ + Hexadecenoate (n-C16:1) + Glycerol 3-phosphate  (cytoplasm)
   Genes: G_WP_068952362__46__1 [WP_068952362.1]

101. 2-acyl-glycerophospho-ethanolamine acyltransferase (n-C16:1) (2AGPEAT161)
   Hexadecenoate (n-C16:1) + ATP + 2-Acyl-sn-glycero-3-phosphoethanolamine (n-C16:1) => Diphosphate + Phosphatidylethanolamine (dihexadec-9enoyl, n-C16:1) + AMP  (cytoplasm)
   Genes: G_WP_059269239__46__1 [WP_059269239.1]

102. 2-acyl-glycerophospho-glycerol acyltransferase (n-C16:1) (2AGPGAT161)
   Hexadecenoate (n-C16:1) + ATP + 2-Acyl-sn-glycero-3-phosphoglycerol (n-C16:1) => Phosphatidylglycerol (dihexadec-9-enoyl, n-C16:1) + Diphosphate + AMP  (cytoplasm)
   Genes: G_WP_059269331__46__1 [WP_059269331.1] or G_WP_059271890__46__1 [WP_059271890.1] or G_WP_068950412__46__1 [WP_068950412.1] or G_WP_068950963__46__1 [WP_068950963.1] or G_WP_068952126__46__1 [WP_068952126.1] or G_WP_059269239__46__1 [WP_059269239.1]

103. Lysophospholipase L2 (2-acylglycerophosphotidate, n-C18:0) (LPLIPAL2A180), EC 3.1.1.5
   2-octadecanoyl-sn-glycerol 3-phosphate + H2O => 2 H+ + Glycerol 3-phosphate + Octadecanoate (n-C18:0)  (cytoplasm)
   Genes: G_WP_068952362__46__1 [WP_068952362.1]

104. Apolipoprotein N-acyltransferase (phosphatidylethanolamine, periplasm) (ALPATE160pp)
   Applipoprotein + Phosphatidylethanolamine (dihexadecanoyl, n-C16:0) => Lipoprotein + 2-Acyl-sn-glycero-3-phosphoethanolamine (n-C16:0)  (periplasm)
   Genes: G_WP_059272403__46__1 [WP_059272403.1]

105. Lysophospholipase L1 (2-acylglycerophosphoglycerol, n-C18:0) (periplasm) (LPLIPAL1G180pp)
   H2O + 1-Acyl-sn-glycero-3-phosphoglycerol (n-C18:0) => H+ + Octadecanoate (n-C18:0) + Glycerophosphoglycerol  (periplasm)
   Genes: G_WP_059270741__46__1 [WP_059270741.1]

106. Lysophospholipase L1 (2-acylglycerophosphoglycerol, n-C18:1) (periplasm) (LPLIPAL1G181pp)
   H2O + 1-Acyl-sn-glycero-3-phosphoglycerol (n-C18:1) => Octadecenoate (n-C18:1) + H+ + Glycerophosphoglycerol  (periplasm)
   Genes: G_WP_059270741__46__1 [WP_059270741.1]

107. Lysophospholipase L1 (2-acylglycerophosphoethanolamine, n-C14:1) (periplasm) (LPLIPAL1E141pp)
   H2O + 1-Acyl-sn-glycero-3-phosphoethanolamine (n-C14:1) => H+ + Sn-Glycero-3-phosphoethanolamine + Tetradecenoate (n-C14:1)  (periplasm)
   Genes: G_WP_059270741__46__1 [WP_059270741.1]

108. Glycerophosphodiester phosphodiesterase (Glycerophosphoethanolamine) (GPDDA2pp), EC 3.1.4.46, 3.1.4.2
   H2O + Sn-Glycero-3-phosphoethanolamine => H+ + Glycerol 3-phosphate + Ethanolamine  (periplasm)
   Genes: G_WP_068953698__46__1 [WP_068953698.1]

109. Lysophospholipase L1 (2-acylglycerophosphoethanolamine, n-C16:0) (periplasm) (LPLIPAL1E160pp)
   H2O + 1-Acyl-sn-glycero-3-phosphoethanolamine (n-C16:0) => Hexadecanoate (n-C16:0) + H+ + Sn-Glycero-3-phosphoethanolamine  (periplasm)
   Genes: G_WP_059270741__46__1 [WP_059270741.1]

110. Lysophospholipase L1 (2-acylglycerophosphoethanolamine, n-C18:0) (periplasm) (LPLIPAL1E180pp)
   H2O + 1-Acyl-sn-glycero-3-phosphoethanolamine (n-C18:0) => H+ + Sn-Glycero-3-phosphoethanolamine + Octadecanoate (n-C18:0)  (periplasm)
   Genes: G_WP_059270741__46__1 [WP_059270741.1]

111. Lysophospholipase L1 (2-acylglycerophosphoethanolamine, n-C18:1) (periplasm) (LPLIPAL1E181pp)
   H2O + 1-Acyl-sn-glycero-3-phosphoethanolamine (n-C18:1) => Octadecenoate (n-C18:1) + H+ + Sn-Glycero-3-phosphoethanolamine  (periplasm)
   Genes: G_WP_059270741__46__1 [WP_059270741.1]

112. Lysophospholipase L1 (2-acylglycerophosphoglycerol, n-C16:0) (periplasm) (LPLIPAL1G160pp)
   H2O + 1-Acyl-sn-glycero-3-phosphoglycerol (n-C16:0) => Hexadecanoate (n-C16:0) + H+ + Glycerophosphoglycerol  (periplasm)
   Genes: G_WP_059270741__46__1 [WP_059270741.1]

113. Lysophospholipase L1 (2-acylglycerophosphoglycerol, n-C16:1) (periplasm) (LPLIPAL1G161pp)
   H2O + 1-Acyl-sn-glycero-3-phosphoglycerol (n-C16:1) => H+ + Glycerophosphoglycerol + Hexadecenoate (n-C16:1)  (periplasm)
   Genes: G_WP_059270741__46__1 [WP_059270741.1]

114. Lysophospholipase L1 (2-acylglycerophosphoglycerol, n-C12:0) (periplasm) (LPLIPAL1G120pp)
   H2O + 1-Acyl-sn-glycero-3-phosphoglycerol (n-C12:0) => H+ + Glycerophosphoglycerol + Dodecanoate (n-C12:0)  (periplasm)
   Genes: G_WP_059270741__46__1 [WP_059270741.1]

115. Lysophospholipase L1 (2-acylglycerophosphoethanolamine, n-C14:0) (periplasm) (LPLIPAL1E140pp)
   H2O + 1-Acyl-sn-glycero-3-phosphoethanolamine (n-C14:0) => H+ + Sn-Glycero-3-phosphoethanolamine + Tetradecanoate (n-C14:0)  (periplasm)
   Genes: G_WP_059270741__46__1 [WP_059270741.1]

116. Lysophospholipase L1 (2-acylglycerophosphoethanolamine, n-C16:1) (periplasm) (LPLIPAL1E161pp)
   H2O + 1-Acyl-sn-glycero-3-phosphoethanolamine (n-C16:1) => H+ + Sn-Glycero-3-phosphoethanolamine + Hexadecenoate (n-C16:1)  (periplasm)
   Genes: G_WP_059270741__46__1 [WP_059270741.1]

117. Lysophospholipase L1 (2-acylglycerophosphoglycerol, n-C14:0) (periplasm) (LPLIPAL1G140pp)
   H2O + 1-Acyl-sn-glycero-3-phosphoglycerol (n-C14:0) => H+ + Tetradecanoate (n-C14:0) + Glycerophosphoglycerol  (periplasm)
   Genes: G_WP_059270741__46__1 [WP_059270741.1]

118. Lysophospholipase L1 (2-acylglycerophosphotidate, n-C18:1) (periplasm) (LPLIPAL1A181pp)
   H2O + 1-octadec-11-enoyl-sn-glycerol 3-phosphate => Octadecenoate (n-C18:1) + H+ + Glycerol 3-phosphate  (periplasm)
   Genes: G_WP_059270741__46__1 [WP_059270741.1]

119. Phosphatidylserine decarboxylase (n-C14:0) (PSD140)
   H+ + Phosphatidylserine (ditetradecanoyl, n-C14:0) => Phosphatidylethanolamine (ditetradecanoyl, n-C14:0) + CO2  (cytoplasm)
   Genes: G_WP_049073572__46__1 [WP_049073572.1]

120. Acyl-(acyl carrier protein):phosphate acyltransferase (C14:0) (ACPPAT140)
   H+ + Phosphate + Myristoyl-ACP (n-C14:0ACP) => Tetradecanoyl-phosphate (n-C14:0) + Acyl carrier protein  (cytoplasm)
   Genes: acpP [WP_005012191.1] and G_WP_049072158__46__1 [WP_049072158.1]

121. Acylphosphatase (C14:0) (APH140)
   Tetradecanoyl-phosphate (n-C14:0) + H2O => 2 H+ + Phosphate + Tetradecanoate (n-C14:0)  (cytoplasm)
   Genes: G_WP_049070342__46__1 [WP_049070342.1]

122. Acyl-(acyl carrier protein):phosphate acyltransferase (C14:1) (ACPPAT141)
   H+ + Cis-tetradec-7-enoyl-[acyl-carrier protein] (n-C14:1) + Phosphate => Tetradecanoyl-phosphate (n-C14:1) + Acyl carrier protein  (cytoplasm)
   Genes: acpP [WP_005012191.1] and G_WP_049072158__46__1 [WP_049072158.1]

123. Acylphosphatase (C14:1) (APH141)
   Tetradecanoyl-phosphate (n-C14:1) + H2O => 2 H+ + Phosphate + Tetradecenoate (n-C14:1)  (cytoplasm)
   Genes: G_WP_049070342__46__1 [WP_049070342.1]

124. Acyl-(acyl carrier protein):phosphate acyltransferase (C16:1) (ACPPAT161)
   H+ + Cis-hexadec-9-enoyl-[acyl-carrier protein] (n-C16:1) + Phosphate => Hexadecanoyl-phosphate (n-C16:1) + Acyl carrier protein  (cytoplasm)
   Genes: G_WP_049072158__46__1 [WP_049072158.1]

125. Acylphosphatase (C16:1) (APH161)
   Hexadecanoyl-phosphate (n-C16:1) + H2O => 2 H+ + Hexadecenoate (n-C16:1) + Phosphate  (cytoplasm)
   Genes: G_WP_049070342__46__1 [WP_049070342.1]

126. Acyl-(acyl carrier protein):phosphate acyltransferase (C18:0) (ACPPAT180)
   H+ + Phosphate + Octadecanoyl-ACP (n-C18:0ACP) => Octadecanoyl-phosphate (n-C18:0) + Acyl carrier protein  (cytoplasm)
   Genes: G_WP_049072158__46__1 [WP_049072158.1]

127. Acylphosphatase (C18:0) (APH180)
   H2O + Octadecanoyl-phosphate (n-C18:0) => 2 H+ + Octadecanoate (n-C18:0) + Phosphate  (cytoplasm)
   Genes: G_WP_049070342__46__1 [WP_049070342.1]

128. Acyl-(acyl carrier protein):phosphate acyltransferase (C12:0) (ACPPAT120)
   H+ + Phosphate + Dodecanoyl-ACP (n-C12:0ACP) => Dodecanoly-phosphate (n-C12:0) + Acyl carrier protein  (cytoplasm)
   Genes: G_WP_049072158__46__1 [WP_049072158.1] and acpP [WP_005012191.1]

129. Acylphosphatase (C12:0) (APH120)
   Dodecanoly-phosphate (n-C12:0) + H2O => 2 H+ + Phosphate + Dodecanoate (n-C12:0)  (cytoplasm)
   Genes: G_WP_049070342__46__1 [WP_049070342.1]

130. Acyl-(acyl carrier protein):phosphate acyltransferase (C16:0) (ACPPAT160)
   H+ + Phosphate + Palmitoyl-ACP (n-C16:0ACP) => Hexadecanoyl-phosphate (n-C16:0) + Acyl carrier protein  (cytoplasm)
   Genes: acpP [WP_005012191.1] and G_WP_049072158__46__1 [WP_049072158.1]

131. Acylphosphatase (C16:0) (APH160)
   Hexadecanoyl-phosphate (n-C16:0) + H2O => 2 H+ + Phosphate + Hexadecanoate (n-C16:0)  (cytoplasm)
   Genes: G_WP_049070342__46__1 [WP_049070342.1]

132. Acyl-(acyl carrier protein):phosphate acyltransferase (C18:1) (ACPPAT181)
   H+ + Phosphate + Cis-octadec-11-enoyl-[acyl-carrier protein] (n-C18:1) => Octadecanoyl-phosphate (n-C18:1) + Acyl carrier protein  (cytoplasm)
   Genes: acpP [WP_005012191.1] and G_WP_049072158__46__1 [WP_049072158.1]

133. Acylphosphatase (C18:1) (APH181)
   H2O + Octadecanoyl-phosphate (n-C18:1) => 2 H+ + Octadecenoate (n-C18:1) + Phosphate  (cytoplasm)
   Genes: G_WP_049070342__46__1 [WP_049070342.1]

134. 2-acyl-glycerophospho-glycerol acyltransferase (n-C18:1) (2AGPGAT181)
   Octadecenoate (n-C18:1) + ATP + 2-Acyl-sn-glycero-3-phosphoglycerol (n-C18:1) => Diphosphate + Phosphatidylglycerol (dioctadec-11-enoyl, n-C18:1) + AMP  (cytoplasm)
   Genes: G_WP_059269239__46__1 [WP_059269239.1]

135. 2-acyl-glycerophospho-ethanolamine acyltransferase (n-C18:1) (2AGPEAT181)
   Octadecenoate (n-C18:1) + ATP + 2-Acyl-sn-glycero-3-phosphoethanolamine (n-C18:1) => Phosphatidylethanolamine (dioctadec-11-enoyl, n-C18:1) + Diphosphate + AMP  (cytoplasm)
   Genes: G_WP_059269331__46__1 [WP_059269331.1] or G_WP_059271890__46__1 [WP_059271890.1] or G_WP_068950412__46__1 [WP_068950412.1] or G_WP_068950963__46__1 [WP_068950963.1] or G_WP_068952126__46__1 [WP_068952126.1] or G_WP_059269239__46__1 [WP_059269239.1]

136. Diacylglycerol kinase (n-C14:0) (DAGK140)
   ATP + 1,2-Diacyl-sn-glycerol (ditetradecanoyl, n-C14:0) => H+ + ADP + 1,2-ditetradecanoyl-sn-glycerol 3-phosphate  (cytoplasm)
   Genes: I6I48_RS32170 [WP_006385962.1]

137. Diacylglycerol kinase (n-C16:0) (DAGK160), EC 2.7.1.107
   ATP + 1,2-Diacyl-sn-glycerol (dihexadecanoyl, n-C16:0) => 1,2-dihexadecanoyl-sn-glycerol 3-phosphate + H+ + ADP  (cytoplasm)
   Genes: I6I48_RS32170 [WP_006385962.1]

138. Diacylglycerol kinase (n-C14:1) (DAGK141)
   ATP + 1,2-Diacyl-sn-glycerol (ditetradec-7-enoyl, n-C14:1) => H+ + 1,2-ditetradec-7-enoyl-sn-glycerol 3-phosphate + ADP  (cytoplasm)
   Genes: I6I48_RS32170 [WP_006385962.1]

139. Diacylglycerol kinase (n-C16:1) (DAGK161)
   ATP + 1,2-Diacyl-sn-glycerol (dihexadec-9-enoyl, n-C16:1) => H+ + ADP + 1,2-dihexadec-9-enoyl-sn-glycerol 3-phosphate  (cytoplasm)
   Genes: I6I48_RS32170 [WP_006385962.1]

140. Diacylglycerol kinase (n-C18:0) (DAGK180)
   ATP + 1,2-Diacyl-sn-glycerol (dioctadecanoyl, n-C18:0) => H+ + ADP + 1,2-dioctadecanoyl-sn-glycerol 3-phosphate  (cytoplasm)
   Genes: I6I48_RS32170 [WP_006385962.1]

141. Diacylglycerol kinase (n-C18:1) (DAGK181)
   ATP + 1,2-Diacyl-sn-glycerol (dioctadec-11-enoyl, n-C18:1) => H+ + 1,2-dioctadec-11-enoyl-sn-glycerol 3-phosphate + ADP  (cytoplasm)
   Genes: I6I48_RS32170 [WP_006385962.1]

142. Aldose reductase (acetol) (ALR4x)
   H+ + NADH + Acetol cytosol => NAD+ + (R)-Propane-1,2-diol  (cytoplasm)
   Genes: G_WP_049073028__46__1 [WP_049073028.1]

143. Glycerophosphodiester phosphodiesterase (Glycerophosphocholine) (GPDDA1), EC 3.1.4.46, 3.1.4.2
   Sn-Glycero-3-phosphocholine + H2O => H+ + Glycerol 3-phosphate + Choline  (cytoplasm)
   Genes: G_WP_068953698__46__1 [WP_068953698.1]

144. Glycerophosphodiester phosphodiesterase (Glycerophosphoinositol) (GPDDA5), EC 3.1.4.44
   H2O + Sn-Glycero-3-phospho-1-inositol => H+ + Glycerol 3-phosphate + Myo-Inositol  (cytoplasm)
   Genes: G_WP_068953698__46__1 [WP_068953698.1]

145. Glycerophosphodiester phosphodiesterase (Glycerophosphocholine) (GPDDA1pp), EC 3.1.4.46, 3.1.4.2
   H2O + Sn-Glycero-3-phosphocholine => H+ + Choline + Glycerol 3-phosphate  (periplasm)
   Genes: G_WP_068953698__46__1 [WP_068953698.1]

146. Glycerophosphodiester phosphodiesterase (Glycerophosphoserine) (GPDDA3pp), EC 3.1.4.46
   H2O + Glycerophosphoserine => H+ + L-Serine + Glycerol 3-phosphate  (periplasm)
   Genes: G_WP_068953698__46__1 [WP_068953698.1]

147. Glycerophosphodiester phosphodiesterase (Glycerophosphoglycerol) (GPDDA4), EC 3.1.4.46
   Glycerophosphoglycerol + H2O => H+ + Glycerol 3-phosphate + Glycerol  (cytoplasm)
   Genes: G_WP_068953698__46__1 [WP_068953698.1]

148. Glycerophosphodiester phosphodiesterase (Glycerophosphoserine) (GPDDA3), EC 3.1.4.46
   Glycerophosphoserine + H2O => H+ + Glycerol 3-phosphate + L-Serine  (cytoplasm)
   Genes: G_WP_068953698__46__1 [WP_068953698.1]

149. Phospholipase A1 (phosphatidylethanolamine, n-C14:0) (periplasm) (PLIPA1E140pp)
   Phosphatidylethanolamine (ditetradecanoyl, n-C14:0) + H2O => 2-Acyl-sn-glycero-3-phosphoethanolamine (n-C14:0) + H+ + Tetradecanoate (n-C14:0)  (periplasm)
   Genes: G_WP_068953147__46__1 [WP_068953147.1]

150. Phospholipase A1 (phosphatidylethanolamine, n-C16:0) (periplasm) (PLIPA1E160pp), EC 3.1.1.32
   H2O + Phosphatidylethanolamine (dihexadecanoyl, n-C16:0) => Hexadecanoate (n-C16:0) + H+ + 2-Acyl-sn-glycero-3-phosphoethanolamine (n-C16:0)  (periplasm)
   Genes: G_WP_068953147__46__1 [WP_068953147.1]

151. Phospholipase A1 (phosphatidylethanolamine, n-C18:0) (periplasm) (PLIPA1E180pp), EC 3.1.1.32
   H2O + Phosphatidylethanolamine (dioctadecanoyl, n-C18:0) => H+ + Octadecanoate (n-C18:0) + 2-Acyl-sn-glycero-3-phosphoethanolamine (n-C18:0)  (periplasm)
   Genes: G_WP_068953147__46__1 [WP_068953147.1]

152. Phospholipase A2 (phosphatidylethanolamine, n-C12:0) (periplasm) (PLIPA2E120pp)
   H2O + Phosphatidylethanolamine (didodecanoyl, n-C12:0) => H+ + 1-Acyl-sn-glycero-3-phosphoethanolamine (n-C12:0) + Dodecanoate (n-C12:0)  (periplasm)
   Genes: G_WP_068953147__46__1 [WP_068953147.1]

153. Lysophospholipase L1 (2-acylglycerophosphoethanolamine, n-C12:0) (periplasm) (LPLIPAL1E120pp)
   H2O + 1-Acyl-sn-glycero-3-phosphoethanolamine (n-C12:0) => H+ + Sn-Glycero-3-phosphoethanolamine + Dodecanoate (n-C12:0)  (periplasm)
   Genes: G_WP_059270741__46__1 [WP_059270741.1]

154. Phospholipase A1 (phosphatidate, n-C12:0) (periplasm) (PLIPA1A120pp), EC 3.1.1.32
   H2O + 1,2-didodecanoyl-sn-glycerol 3-phosphate => Dodecanoate (n-C12:0) + 2-dodecanoyl-sn-glycerol 3-phosphate  (periplasm)
   Genes: G_WP_068953147__46__1 [WP_068953147.1]

155. Phospholipase A1 (phosphatidate, n-C14:0) (periplasm) (PLIPA1A140pp), EC 3.1.1.32
   H2O + 1,2-ditetradecanoyl-sn-glycerol 3-phosphate => 2-tetradecanoyl-sn-glycerol 3-phosphate + Tetradecanoate (n-C14:0)  (periplasm)
   Genes: G_WP_068953147__46__1 [WP_068953147.1]

156. Phospholipase A1 (phosphatidate, n-C14:1) (periplasm) (PLIPA1A141pp), EC 3.1.1.32
   H2O + 1,2-ditetradec-7-enoyl-sn-glycerol 3-phosphate => 2-tetradec-7-enoyl-sn-glycerol 3-phosphate + Tetradecenoate (n-C14:1)  (periplasm)
   Genes: G_WP_068953147__46__1 [WP_068953147.1]

157. Phospholipase A1 (phosphatidate, n-C16:0) (periplasm) (PLIPA1A160pp), EC 3.1.1.32
   H2O + 1,2-dihexadecanoyl-sn-glycerol 3-phosphate => Hexadecanoate (n-C16:0) + 2-hexadecanoyl-sn-glycerol 3-phosphate  (periplasm)
   Genes: G_WP_068953147__46__1 [WP_068953147.1]

158. Phospholipase A1 (phosphatidate, n-C18:0) (periplasm) (PLIPA1A180pp), EC 3.1.1.32
   H2O + 1,2-dioctadecanoyl-sn-glycerol 3-phosphate => Octadecanoate (n-C18:0) + 2-octadecanoyl-sn-glycerol 3-phosphate  (periplasm)
   Genes: G_WP_068953147__46__1 [WP_068953147.1]

159. Diacylglycerol kinase (n-C12:0) (DAGK120)
   ATP + 1,2-Diacyl-sn-glycerol (didodecanoyl, n-C12:0) => H+ + ADP + 1,2-didodecanoyl-sn-glycerol 3-phosphate  (cytoplasm)
   Genes: G_WP_198512994__46__1 [WP_198512994.1]